metacyc:3-hydroxypropanoate/4-hydroxybutanate cycle in Escherichia coli K-12
Subsystem of Escherichia coli str. K-12 substr. MG1655 (brsynth/rpExtractSink), a genome-scale metabolic model of Escherichia coli K-12. It holds 7 reactions and 10 genes.
The model file names no subsystems; reactions are grouped by the subsystem or pathway that their identifiers have in BiGG, VMH, KEGG or MetaCyc, so a group may be only a fragment of its pathway.

reaction | equation | compartment | EC | gene rule | PMID
R2460D271 | H2O + (2E)-butenoyl-CoA <=> (3S)-hydroxybutanoyl-CoA | cytoplasm | 4.2.1.150, 4.2.1.17, 4.2.1.55 | FADB_ECOLI or FADJ_ECOLI | -
RDE884053 | (3S)-hydroxybutanoyl-CoA + NAD(+) => H(+) + NADH + acetoacetyl-CoA | cytoplasm | 1.1.1.35 | FADB_ECOLI or FADJ_ECOLI | -
R43732CB3_1 | CoA + acetoacetyl-CoA <=> 2 acetyl-CoA | cytoplasm | 2.3.1.9 | ATOB_ECOLI | -
R1BD00C68 | acetyl-CoA + ATP + hydrogencarbonate => H(+) + malonyl-CoA + ADP + phosphate | cytoplasm | 6.4.1.2 | ACCA_ECOLI and ACCC_ECOLI and ACCD_ECOLI and BCCP_ECOLI | -
R43732CB3_2 | CoA + acetoacetyl-CoA => 2 acetyl-CoA | cytoplasm | 2.3.1.9 | FADA_ECOLI or FADI_ECOLI | -
RD0011019 | succinyl-CoA => (R)-methylmalonyl-CoA | cytoplasm | 5.4.99.2 | SCPA_ECOLI | -
REA0C78B9 | (R)-methylmalonyl-CoA <=> (S)-methylmalonyl-CoA | cytoplasm | 5.1.99.1 | - | -